One subsystem of Shewanella_sp__NWS_MAG_00001__testmultiplegenomes_RAST_fbamodel_SEED_model (TheMEMOLab/SalmonMicrobialGenomeAtlas_SMGA), a genome-scale metabolic model of Shewanella sp.: 14 reactions and 7 genes.
The model file names no subsystems; reactions are grouped by the subsystem or pathway that their identifiers have in BiGG, VMH, KEGG or MetaCyc, so a group may be only a fragment of its pathway.

1. (S)-3-Hydroxyhexadecanoyl-CoA hydro-lyase, EC 4.2.1.17, 4.2.1.74
   (S)-3-Hydroxyhexadecanoyl-CoA <=> H2O + (2E)-Hexadecenoyl-CoA  (cytosol_0)
   Genes: (Shewanella_sp._NWS_MAG_00001__testmultiplegenomes.RAST.CDS.2366 or Shewanella_sp._NWS_MAG_00001__testmultiplegenomes.RAST.CDS.1020 or Shewanella_sp._NWS_MAG_00001__testmultiplegenomes.RAST.CDS.3305) or Shewanella_sp._NWS_MAG_00001__testmultiplegenomes.RAST.CDS.3049

2. (S)-Hydroxyhexanoyl-CoA:NAD+ oxidoreductase, EC 1.1.1.211, 1.1.1.35
   NAD + (S)-Hydroxyhexanoyl-CoA <=> NADH + H+ + 3-Oxohexanoyl-CoA  (cytosol_0)
   Genes: Shewanella_sp._NWS_MAG_00001__testmultiplegenomes.RAST.CDS.2366 or Shewanella_sp._NWS_MAG_00001__testmultiplegenomes.RAST.CDS.1020

3. butanoyl CoA acetyl CoA C butanoyltransferase, EC 2.3.1.16, 2.3.1.9
   Acetyl-CoA + Butyryl-CoA <=> CoA + 3-Oxohexanoyl-CoA  (cytosol_0)
   Genes: Shewanella_sp._NWS_MAG_00001__testmultiplegenomes.RAST.CDS.1021 or Shewanella_sp._NWS_MAG_00001__testmultiplegenomes.RAST.CDS.2367

4. (S)-Hydroxyhexanoyl-CoA hydro-lyase, EC 4.2.1.-, 4.2.1.17, 4.2.1.74
   (S)-Hydroxyhexanoyl-CoA <=> H2O + (2E)-Hexenoyl-CoA  (cytosol_0)
   Genes: Shewanella_sp._NWS_MAG_00001__testmultiplegenomes.RAST.CDS.3049 or (Shewanella_sp._NWS_MAG_00001__testmultiplegenomes.RAST.CDS.3305 or Shewanella_sp._NWS_MAG_00001__testmultiplegenomes.RAST.CDS.1020 or Shewanella_sp._NWS_MAG_00001__testmultiplegenomes.RAST.CDS.2366)

5. Hexanoyl-CoA:acetyl-CoA C-acyltransferase, EC 2.3.1.16
   Acetyl-CoA + Hexanoyl-CoA <=> CoA + 3-Oxooctanoyl-CoA  (cytosol_0)
   Genes: Shewanella_sp._NWS_MAG_00001__testmultiplegenomes.RAST.CDS.1021 or Shewanella_sp._NWS_MAG_00001__testmultiplegenomes.RAST.CDS.2367

6. (S)-Hydroxydecanoyl-CoA hydro-lyase, EC 4.2.1.17, 4.2.1.74
   (S)-Hydroxydecanoyl-CoA <=> H2O + (2E)-Decenoyl-CoA  (cytosol_0)
   Genes: (Shewanella_sp._NWS_MAG_00001__testmultiplegenomes.RAST.CDS.3305 or Shewanella_sp._NWS_MAG_00001__testmultiplegenomes.RAST.CDS.1020 or Shewanella_sp._NWS_MAG_00001__testmultiplegenomes.RAST.CDS.2366) or Shewanella_sp._NWS_MAG_00001__testmultiplegenomes.RAST.CDS.3049

7. (S)-3-Hydroxydodecanoyl-CoA hydro-lyase, EC 4.2.1.17, 4.2.1.74
   (S)-3-Hydroxydodecanoyl-CoA <=> H2O + (2E)-Dodecenoyl-CoA  (cytosol_0)
   Genes: (Shewanella_sp._NWS_MAG_00001__testmultiplegenomes.RAST.CDS.1020 or Shewanella_sp._NWS_MAG_00001__testmultiplegenomes.RAST.CDS.2366 or Shewanella_sp._NWS_MAG_00001__testmultiplegenomes.RAST.CDS.3305) or Shewanella_sp._NWS_MAG_00001__testmultiplegenomes.RAST.CDS.3049

8. Octanoyl-CoA:acetyl-CoA C-acyltransferase, EC 2.3.1.16
   Acetyl-CoA + Octanoyl-CoA <=> CoA + 3-Oxodecanoyl-CoA  (cytosol_0)
   Genes: (Shewanella_sp._NWS_MAG_00001__testmultiplegenomes.RAST.CDS.2367 or Shewanella_sp._NWS_MAG_00001__testmultiplegenomes.RAST.CDS.1021) or (Shewanella_sp._NWS_MAG_00001__testmultiplegenomes.RAST.CDS.2367 or Shewanella_sp._NWS_MAG_00001__testmultiplegenomes.RAST.CDS.1021)

9. myristoyl-CoA:acetylCoA C-myristoyltransferase, EC 2.3.1.155, 2.3.1.16
   Acetyl-CoA + Myristoyl-CoA <=> CoA + 3-Oxopalmitoyl-CoA  (cytosol_0)
   Genes: Shewanella_sp._NWS_MAG_00001__testmultiplegenomes.RAST.CDS.1021 or Shewanella_sp._NWS_MAG_00001__testmultiplegenomes.RAST.CDS.2367

10. (S)-Hydroxyoctanoyl-CoA hydro-lyase, EC 4.2.1.17, 4.2.1.74
   (S)-Hydroxyoctanoyl-CoA <=> H2O + (2E)-Octenoyl-CoA  (cytosol_0)
   Genes: (Shewanella_sp._NWS_MAG_00001__testmultiplegenomes.RAST.CDS.2366 or Shewanella_sp._NWS_MAG_00001__testmultiplegenomes.RAST.CDS.1020 or Shewanella_sp._NWS_MAG_00001__testmultiplegenomes.RAST.CDS.3305) or Shewanella_sp._NWS_MAG_00001__testmultiplegenomes.RAST.CDS.3049

11. Decanoyl-CoA:acetyl-CoA C-acyltransferase, EC 2.3.1.16
   Acetyl-CoA + Decanoyl-CoA <=> CoA + 3-Oxododecanoyl-CoA  (cytosol_0)
   Genes: (Shewanella_sp._NWS_MAG_00001__testmultiplegenomes.RAST.CDS.2367 or Shewanella_sp._NWS_MAG_00001__testmultiplegenomes.RAST.CDS.1021) or (Shewanella_sp._NWS_MAG_00001__testmultiplegenomes.RAST.CDS.1021 or Shewanella_sp._NWS_MAG_00001__testmultiplegenomes.RAST.CDS.2367)

12. Palmitoyl-CoA hydrolase, EC 3.1.2.2, 3.1.2.22
   H2O + Palmitoyl-CoA => CoA + H+ + Palmitate  (cytosol_0)
   Genes: Shewanella_sp._NWS_MAG_00001__testmultiplegenomes.RAST.CDS.2218

13. (S)-3-Hydroxytetradecanoyl-CoA hydro-lyase, EC 4.2.1.17, 4.2.1.74
   (S)-3-Hydroxytetradecanoyl-CoA <=> H2O + (2E)-Tetradecenoyl-CoA  (cytosol_0)
   Genes: (Shewanella_sp._NWS_MAG_00001__testmultiplegenomes.RAST.CDS.1020 or Shewanella_sp._NWS_MAG_00001__testmultiplegenomes.RAST.CDS.2366 or Shewanella_sp._NWS_MAG_00001__testmultiplegenomes.RAST.CDS.3305) or Shewanella_sp._NWS_MAG_00001__testmultiplegenomes.RAST.CDS.3049

14. Lauroyl-CoA:acetyl-CoA C-acyltransferase, EC 2.3.1.16
   Acetyl-CoA + Lauroyl-CoA <=> CoA + 3-Oxotetradecanoyl-CoA  (cytosol_0)
   Genes: (Shewanella_sp._NWS_MAG_00001__testmultiplegenomes.RAST.CDS.2367 or Shewanella_sp._NWS_MAG_00001__testmultiplegenomes.RAST.CDS.1021) or (Shewanella_sp._NWS_MAG_00001__testmultiplegenomes.RAST.CDS.1021 or Shewanella_sp._NWS_MAG_00001__testmultiplegenomes.RAST.CDS.2367)

Subsystem: Fatty acid elongation